Naphthalene degradation - Streptococcus anginosus C238
KEGG pathway sanc00626
Organism: Streptococcus anginosus C238 (Prokaryotes > Bacteria > Bacilli > Streptococcus)
Derived from the reference map by orthology, which does not show that the pathway is active here.
Class: Metabolism > Xenobiotics biodegradation and metabolism

## Reactions
* 1-Hydroxymethylnaphthalene => 1-Naphthaldehyde. 1-Hydroxymethylnaphthalene + NAD+ <=> 1-Naphthaldehyde + NADH + H+ (R06917, EC 1.1.1.1). Catalysed by acetaldehyde dehydrogenase / alcohol dehydrogenase: adhE (SANR_0083); alcohol dehydrogenase, propanol-preferring: adhP (SANR_0316).
* (2-Naphthyl)methanol => 2-Naphthaldehyde. (2-Naphthyl)methanol + NAD+ <=> 2-Naphthaldehyde + NADH + H+ (R06927, EC 1.1.1.1). Catalysed by acetaldehyde dehydrogenase / alcohol dehydrogenase: adhE; alcohol dehydrogenase, propanol-preferring: adhP.
